One subsystem of Automatically generated from KEGG database (eljungqvist/eciGEL), a genome-scale metabolic model of an organism or community that the file does not name: 4 reactions and 2 genes.

1. trans-feruloyl-CoA hydratase;, EC 4.2.1.101
   H2O + Feruloyl-CoA <-> 4-Hydroxy-3-methoxyphenyl-beta-hydroxypropanoyl-CoA  (cytosol)
   Genes: IB49_18375
   Rhea 14520; KEGG R05772
   Note: Included by getKEGGModelForOrganism (using HMMs)

2. 3-hydroxy-3-(4-hydroxy-3-methoxyphenyl)propionyl-CoA:vanillin lyase (acetyl-CoA-forming), EC 4.1.2.41
   4-Hydroxy-3-methoxyphenyl-beta-hydroxypropanoyl-CoA <-> Acetyl-CoA + 4-Hydroxy-3-methoxy-benzaldehyde  (cytosol)
   Genes: IB49_18375
   Rhea 18728; KEGG R05773
   Note: Included by getKEGGModelForOrganism (using HMMs)

3. zeaxanthin:oxygen oxidoreductase (7,8-cleaving), EC 1.13.11.84
   Oxygen + Zeaxanthin -> (3S)-3-Hydroxycyclocitral + beta-Citraurin  (cytosol)
   Genes: IB49_02630
   Rhea 43595; KEGG R10843
   Note: Included by getKEGGModelForOrganism (using HMMs)

4. beta-citraurin:oxygen oxidoreductase (7,8-cleaving), EC 1.13.11.84
   Oxygen + beta-Citraurin -> Crocetin dialdehyde + (3S)-3-Hydroxycyclocitral  (cytosol)
   Genes: IB49_02630
   Rhea 43599; KEGG R10844
   Note: Included by getKEGGModelForOrganism (using HMMs)

Genes: IB49_18375, IB49_02630

Subsystem: Biosynthesis of secondary metabolites - unclassified